BiGGr 562_46742: Transport, Outer Membrane Porin (part 1 of 2)
Organism: Escherichia coli (genome 562.46742)
268 reactions and 9 genes.
The model file names no subsystems; reactions are grouped by the subsystem or pathway that their identifiers have in BiGG, VMH, KEGG or MetaCyc, so a group may be only a fragment of its pathway.

1. meso-2,6-Diaminoheptanedioate transport via diffusion (extracellular to periplasm) (26DAHtex)
   meso-2,6-diaminopimelic acid dizwitterion [extracellular space] <-> meso-2,6-diaminopimelic acid dizwitterion [periplasm]
   Genes: JKJIHJFK_04492 or JKJIHJFK_03742 or JKJIHJFK_02716 or JKJIHJFK_01609

2. 3-hydroxycinnamic acid transport via diffusion (extracellular to periplasm) (HCINNMtex)
   trans-3-coumarate [extracellular space] <-> trans-3-coumarate [periplasm]
   Genes: JKJIHJFK_04492 or JKJIHJFK_03742 or JKJIHJFK_02716 or JKJIHJFK_01609

3. 3-(3-hydroxyphenyl)propionate transport via diffusion (extracellular to periplasm) (HPPPNtex)
   3-(3-hydroxyphenyl)propanoate [extracellular space] <-> 3-(3-hydroxyphenyl)propanoate [periplasm]
   Genes: JKJIHJFK_03742 or JKJIHJFK_02716 or JKJIHJFK_01609 or JKJIHJFK_04492

4. Acetate transport via diffusion (extracellular to periplasm) (ACtex)
   acetate [extracellular space] <-> acetate [periplasm]
   Genes: JKJIHJFK_04492 or JKJIHJFK_03742 or JKJIHJFK_02716 or JKJIHJFK_01609

5. acetaldehyde transport via diffusion (extracellular to periplasm) (ACALDtex)
   acetaldehyde [extracellular space] <-> acetaldehyde [periplasm]
   Genes: JKJIHJFK_04492 or JKJIHJFK_03742 or JKJIHJFK_02716 or JKJIHJFK_01609

6. N-acetyl-D-mannosamine transport via diffusion (extracellular to periplasm) (ACMANAtex)
   N-acetyl-D-mannosamine [extracellular space] <-> N-acetyl-D-mannosamine [periplasm]
   Genes: JKJIHJFK_01609 or JKJIHJFK_04492 or JKJIHJFK_03742 or JKJIHJFK_02716

7. L-glutamate transport via diffusion (extracellular to periplasm) (GLUtex)
   L-glutamate(1-) [extracellular space] <-> L-glutamate(1-) [periplasm]
   Genes: JKJIHJFK_04492 or JKJIHJFK_03742 or JKJIHJFK_02716 or JKJIHJFK_01609

8. Glycine transport via diffusion (extracellular to periplasm) (GLYtex)
   glycine [extracellular space] <-> glycine [periplasm]
   Genes: JKJIHJFK_04492 or JKJIHJFK_03742 or JKJIHJFK_02716 or JKJIHJFK_01609

9. Glyceraldehyde transport via diffusion (extracellular to periplasm) (GLYALDtex)
   D-glyceraldehyde [extracellular space] <-> D-glyceraldehyde [periplasm]
   Genes: JKJIHJFK_04492 or JKJIHJFK_03742 or JKJIHJFK_02716 or JKJIHJFK_01609

10. Glycine betaine transport via diffusion (extracellular to periplasm) (GLYBtex)
   glycine betaine [extracellular space] <-> glycine betaine [periplasm]
   Genes: JKJIHJFK_04492 or JKJIHJFK_03742 or JKJIHJFK_02716 or JKJIHJFK_01609

11. glycerol transport via diffusion (extracellular to periplasm) (GLYCtex)
   glycerol [extracellular space] <-> glycerol [periplasm]
   Genes: JKJIHJFK_04492 or JKJIHJFK_03742 or JKJIHJFK_02716 or JKJIHJFK_01609

12. Glycerol-3-phosphate transport via diffusion (extracellular to periplasm) (GLYC3Ptex)
   sn-glycerol 3-phosphate(2-) [extracellular space] <-> sn-glycerol 3-phosphate(2-) [periplasm]
   Genes: JKJIHJFK_04492 or JKJIHJFK_03742 or JKJIHJFK_02716 or JKJIHJFK_01609

13. glycolate transport via diffusion (extracellular to periplasm) (GLYCLTtex)
   glycolate [extracellular space] <-> glycolate [periplasm]
   Genes: JKJIHJFK_04492 or JKJIHJFK_03742 or JKJIHJFK_02716 or JKJIHJFK_01609

14. GTP transport via diffusion (extracellular to periplasm) (GTPtex)
   GTP(4-) [extracellular space] <-> GTP(4-) [periplasm]
   Genes: JKJIHJFK_02716 or JKJIHJFK_01609 or JKJIHJFK_04492 or JKJIHJFK_03742

15. proton transport via diffusion (extracellular to periplasm) (Htex)
   hydron [extracellular space] <-> hydron [periplasm]
   Genes: JKJIHJFK_04492 or JKJIHJFK_03742 or JKJIHJFK_02716 or JKJIHJFK_01609

16. hydrogen transport via diffusion (extracellular to periplasm) (H2tex)
   dihydrogen [extracellular space] <-> dihydrogen [periplasm]
   Genes: JKJIHJFK_04492 or JKJIHJFK_03742 or JKJIHJFK_02716 or JKJIHJFK_01609

17. H2O transport via diffusion (extracellular to periplasm) (H2Otex)
   H2O [extracellular space] <-> H2O [periplasm]
   Genes: JKJIHJFK_05293 or JKJIHJFK_02815 or JKJIHJFK_03713 or JKJIHJFK_01609 or JKJIHJFK_04492 or JKJIHJFK_02716 or JKJIHJFK_03742

18. 1,5-Diaminopentane transport via diffusion (extracellular to periplasm) (DAPtex)
   cadaverine(2+) [extracellular space] <-> cadaverine(2+) [periplasm]
   Genes: JKJIHJFK_04492 or JKJIHJFK_03742 or JKJIHJFK_02716 or JKJIHJFK_01609

19. (S)-Propane-1,2-diol transport via diffusion (extracellular to periplasm) (12PPDStex)
   (S)-propane-1,2-diol [extracellular space] <-> (S)-propane-1,2-diol [periplasm]
   Genes: JKJIHJFK_04492 or JKJIHJFK_03742 or JKJIHJFK_02716 or JKJIHJFK_01609

20. 2-dehydro-3-deoxy-D-gluconate transport via diffusion (extracellular to periplasm) (DDGLCNtex)
   2-dehydro-3-deoxy-D-gluconate [extracellular space] <-> 2-dehydro-3-deoxy-D-gluconate [periplasm]
   Genes: JKJIHJFK_04492 or JKJIHJFK_03742 or JKJIHJFK_02716 or JKJIHJFK_01609

21. D-galacturonate transport via diffusion (extracellular to periplasm) (GALURtex)
   aldehydo-D-galacturonate [extracellular space] <-> aldehydo-D-galacturonate [periplasm]
   Genes: JKJIHJFK_04492 or JKJIHJFK_03742 or JKJIHJFK_02716 or JKJIHJFK_01609

22. D-galactose transport via diffusion (extracellular to periplasm) (GALtex)
   alpha-D-galactose [extracellular space] <-> alpha-D-galactose [periplasm]
   Genes: JKJIHJFK_04492 or JKJIHJFK_03742 or JKJIHJFK_02716 or JKJIHJFK_01609

23. D-galactarte transport via diffusion (extracellular to periplasm) (GALCTtex)
   galactarate(2-) [extracellular space] <-> galactarate(2-) [periplasm]
   Genes: JKJIHJFK_04492 or JKJIHJFK_03742 or JKJIHJFK_02716 or JKJIHJFK_01609

24. D-galactonate transport via diffusion (extracellular to periplasm) (GALCTNtex)
   D-galactonate [extracellular space] <-> D-galactonate [periplasm]
   Genes: JKJIHJFK_04492 or JKJIHJFK_03742 or JKJIHJFK_02716 or JKJIHJFK_01609

25. Galactitol transport via diffusion (extracellular to periplasm) (GALTtex)
   galactitol [extracellular space] <-> galactitol [periplasm]
   Genes: JKJIHJFK_04492 or JKJIHJFK_03742 or JKJIHJFK_02716 or JKJIHJFK_01609

26. D-glucosamine transport via diffusion (extracellular to periplasm) (GAMtex)
   2-ammonio-2-deoxy-D-glucopyranose [extracellular space] <-> 2-ammonio-2-deoxy-D-glucopyranose [periplasm]
   Genes: JKJIHJFK_04492 or JKJIHJFK_03742 or JKJIHJFK_02716 or JKJIHJFK_01609

27. gamma-butyrobetaine transport via diffusion (extracellular to periplasm) (GBBTNtex)
   4-(trimethylammonio)butanoate [extracellular space] <-> 4-(trimethylammonio)butanoate [periplasm]
   Genes: JKJIHJFK_04492 or JKJIHJFK_03742 or JKJIHJFK_02716 or JKJIHJFK_01609

28. Indole transport via diffusion (extracellular to periplasm) (INDOLEtex)
   3H-indole [extracellular space] <-> 3H-indole [periplasm]
   Genes: JKJIHJFK_04492 or JKJIHJFK_03742 or JKJIHJFK_02716 or JKJIHJFK_01609

29. L-lactate transport via diffusion (extracellular to periplasm) (L_LACtex)
   (S)-lactate [extracellular space] <-> (S)-lactate [periplasm]
   Genes: JKJIHJFK_03742 or JKJIHJFK_02716 or JKJIHJFK_01609 or JKJIHJFK_04492

30. L-histidine transport via diffusion (extracellular to periplasm) (HIStex)
   L-histidine zwitterion [extracellular space] <-> L-histidine zwitterion [periplasm]
   Genes: JKJIHJFK_04492 or JKJIHJFK_03742 or JKJIHJFK_02716 or JKJIHJFK_01609

31. Hexanoate transport via diffusion (extracellular to periplasm) (HXAtex)
   hexanoate [extracellular space] <-> hexanoate [periplasm]
   Genes: JKJIHJFK_04492 or JKJIHJFK_03742 or JKJIHJFK_02716 or JKJIHJFK_01609

32. Hypoxanthine transport via diffusion (extracellular to periplasm) (HYXNtex)
   hypoxanthine [extracellular space] <-> hypoxanthine [periplasm]
   Genes: JKJIHJFK_01609 or JKJIHJFK_04492 or JKJIHJFK_03742 or JKJIHJFK_02716

33. L-idonate transport via diffusion (extracellular to periplasm) (IDONtex)
   L-idonate [extracellular space] <-> L-idonate [periplasm]
   Genes: JKJIHJFK_04492 or JKJIHJFK_03742 or JKJIHJFK_02716 or JKJIHJFK_01609

34. L-isoleucine transport via diffusion (extracellular to periplasm) (ILEtex)
   L-isoleucine zwitterion [extracellular space] <-> L-isoleucine zwitterion [periplasm]
   Genes: JKJIHJFK_04492 or JKJIHJFK_03742 or JKJIHJFK_02716 or JKJIHJFK_01609

35. inositol transport via diffusion (extracellular to periplasm) (INSTtex)
   myo-inositol [extracellular space] <-> myo-inositol [periplasm]
   Genes: JKJIHJFK_04492 or JKJIHJFK_03742 or JKJIHJFK_02716 or JKJIHJFK_01609

36. potassium transport via diffusion (extracellular to periplasm) (Ktex)
   potassium(1+) [extracellular space] <-> potassium(1+) [periplasm]
   Genes: JKJIHJFK_04492 or JKJIHJFK_03742 or JKJIHJFK_02716 or JKJIHJFK_01609

37. D-glucarate transport via diffusion (extracellular to periplasm) (GLCRtex)
   D-glucarate(2-) [extracellular space] <-> D-glucarate(2-) [periplasm]
   Genes: JKJIHJFK_04492 or JKJIHJFK_03742 or JKJIHJFK_02716 or JKJIHJFK_01609

38. D-gluconate transport via diffusion (extracellular to periplasm) (GLCNtex)
   D-gluconate [extracellular space] <-> D-gluconate [periplasm]
   Genes: JKJIHJFK_04492 or JKJIHJFK_03742 or JKJIHJFK_02716 or JKJIHJFK_01609

39. D-glucuronat transport via diffusion (extracellular to periplasm) (GLCURtex)
   D-glucopyranuronate [extracellular space] <-> D-glucopyranuronate [periplasm]
   Genes: JKJIHJFK_04492 or JKJIHJFK_03742 or JKJIHJFK_02716 or JKJIHJFK_01609

40. L-glutamine transport via diffusion (extracellular to periplasm) (GLNtex)
   L-glutamine [extracellular space] <-> L-glutamine [periplasm]
   Genes: JKJIHJFK_03742 or JKJIHJFK_02716 or JKJIHJFK_01609 or JKJIHJFK_04492

41. oxygen transport via diffusion (extracellular to periplasm) (O2tex)
   dioxygen [extracellular space] <-> dioxygen [periplasm]
   Genes: JKJIHJFK_04492 or JKJIHJFK_03742 or JKJIHJFK_02716 or JKJIHJFK_01609

42. Octanoate transport via diffusion (extracellular to periplasm) (OCTAtex)
   octanoate [extracellular space] <-> octanoate [periplasm]
   Genes: JKJIHJFK_04492 or JKJIHJFK_03742 or JKJIHJFK_02716 or JKJIHJFK_01609

43. D-lactate transport via diffusion (extracellular to periplasm) (D_LACtex)
   (R)-lactate [extracellular space] <-> (R)-lactate [periplasm]
   Genes: JKJIHJFK_04492 or JKJIHJFK_03742 or JKJIHJFK_02716 or JKJIHJFK_01609

44. ornithine transport via diffusion (extracellular to periplasm) (ORNtex)
   L-ornithinium(1+) [extracellular space] <-> L-ornithinium(1+) [periplasm]
   Genes: JKJIHJFK_04492 or JKJIHJFK_03742 or JKJIHJFK_02716 or JKJIHJFK_01609

45. fructoselysine transporter via diffusion (extracellular) (FRULYStex)
   fructosyllysine(1+) [extracellular space] <-> fructosyllysine(1+) [periplasm]
   Genes: JKJIHJFK_04492 or JKJIHJFK_03742 or JKJIHJFK_02716 or JKJIHJFK_01609

46. glucose transport via diffusion (extracellular to periplasm) (GLCtex)
   D-glucopyranose [extracellular space] -> D-glucopyranose [periplasm]
   Genes: JKJIHJFK_05110

47. L-aspartate transport via diffusion (extracellular to periplasm) (ASPtex)
   L-aspartate(1-) [extracellular space] <-> L-aspartate(1-) [periplasm]
   Genes: JKJIHJFK_04492 or JKJIHJFK_03742 or JKJIHJFK_02716 or JKJIHJFK_01609

48. L-phenylalanine transport via diffusion (extracellular to periplasm) (PHEtex)
   L-phenylalanine zwitterion [extracellular space] <-> L-phenylalanine zwitterion [periplasm]
   Genes: JKJIHJFK_04492 or JKJIHJFK_03742 or JKJIHJFK_02716 or JKJIHJFK_01609

49. phosphate transport via diffusion (extracellular to periplasm) (PItex)
   phosphate [extracellular space] <-> phosphate [periplasm]
   Genes: JKJIHJFK_04492 or JKJIHJFK_03742 or JKJIHJFK_02716 or JKJIHJFK_01609

50. L-rhamnose transport via diffusion (extracellular to periplasm) (RMNtex)
   L-rhamnopyranose [extracellular space] <-> L-rhamnopyranose [periplasm]
   Genes: JKJIHJFK_04492 or JKJIHJFK_01609 or JKJIHJFK_03742 or JKJIHJFK_02716

51. Lactose transport via diffusion (extracellular to periplasm) (LCTStex)
   lactose [extracellular space] <-> lactose [periplasm]
   Genes: JKJIHJFK_04492 or JKJIHJFK_03742 or JKJIHJFK_02716 or JKJIHJFK_01609

52. L-leucine transport via diffusion (extracellular to periplasm) (LEUtex)
   L-leucine zwitterion [extracellular space] <-> L-leucine zwitterion [periplasm]
   Genes: JKJIHJFK_04492 or JKJIHJFK_03742 or JKJIHJFK_02716 or JKJIHJFK_01609

53. L-lysine transport via diffusion (extracellular to periplasm) (LYStex)
   L-lysinium(1+) [extracellular space] <-> L-lysinium(1+) [periplasm]
   Genes: JKJIHJFK_04492 or JKJIHJFK_03742 or JKJIHJFK_02716 or JKJIHJFK_01609

54. L-Lyxose transport via diffusion (extracellular to periplasm) (LYXtex)
   L-lyxopyranose [extracellular space] <-> L-lyxopyranose [periplasm]
   Genes: JKJIHJFK_04492 or JKJIHJFK_03742 or JKJIHJFK_02716 or JKJIHJFK_01609

55. D-mannose transport via diffusion (extracellular to periplasm) (MANtex)
   D-mannopyranose [extracellular space] <-> D-mannopyranose [periplasm]
   Genes: JKJIHJFK_04492 or JKJIHJFK_03742 or JKJIHJFK_02716 or JKJIHJFK_01609

56. Mannose 6-phosphate transport via diffusion (extracellular to periplasm) (MAN6Ptex)
   alpha-D-mannose 6-phosphate(2-) [extracellular space] <-> alpha-D-mannose 6-phosphate(2-) [periplasm]
   Genes: JKJIHJFK_01609 or JKJIHJFK_04492 or JKJIHJFK_03742 or JKJIHJFK_02716

57. melibiose transport via diffusion (extracellular to periplasm) (MELIBtex)
   melibiose [extracellular space] <-> melibiose [periplasm]
   Genes: JKJIHJFK_04492 or JKJIHJFK_03742 or JKJIHJFK_02716 or JKJIHJFK_01609

58. Dimethyl sulfoxide transport via diffusion (extracellular to periplasm) (DMSOtex)
   dimethyl sulfoxide [extracellular space] <-> dimethyl sulfoxide [periplasm]
   Genes: JKJIHJFK_04492 or JKJIHJFK_03742 or JKJIHJFK_02716 or JKJIHJFK_01609

59. D-fructose transport via diffusion (extracellular to periplasm) (FRUtex)
   beta-D-fructofuranose [extracellular space] <-> beta-D-fructofuranose [periplasm]
   Genes: JKJIHJFK_04492 or JKJIHJFK_03742 or JKJIHJFK_02716 or JKJIHJFK_01609

60. L-fucose transport via diffusion (extracellular to periplasm) (FUCtex)
   alpha-L-fucose [extracellular space] <-> alpha-L-fucose [periplasm]
   Genes: JKJIHJFK_04492 or JKJIHJFK_03742 or JKJIHJFK_02716 or JKJIHJFK_01609

61. Fumarate transport via diffusion (extracellular to periplasm) (FUMtex)
   fumarate(2-) [extracellular space] <-> fumarate(2-) [periplasm]
   Genes: JKJIHJFK_04492 or JKJIHJFK_03742 or JKJIHJFK_02716 or JKJIHJFK_01609

62. iron (II) transport via diffusion (extracellular to periplasm) (FE2tex)
   iron(2+) [extracellular space] <-> iron(2+) [periplasm]
   Genes: JKJIHJFK_02716 or JKJIHJFK_01609 or JKJIHJFK_04492 or JKJIHJFK_03742

63. NMN transport via diffusion (extracellular to periplasm) (NMNtex)
   NMN(-) [extracellular space] <-> NMN(-) [periplasm]
   Genes: JKJIHJFK_04492 or JKJIHJFK_03742 or JKJIHJFK_02716 or JKJIHJFK_01609

64. nitrite transport via diffusion (extracellular to periplasm) (NO2tex)
   nitrite [extracellular space] <-> nitrite [periplasm]
   Genes: JKJIHJFK_04492 or JKJIHJFK_03742 or JKJIHJFK_02716 or JKJIHJFK_01609

65. 23cAMP transport via diffusion (extracellular to periplasm) (23CAMPtex)
   2',3'-cyclic AMP(1-) [extracellular space] <-> 2',3'-cyclic AMP(1-) [periplasm]
   Genes: JKJIHJFK_04492 or JKJIHJFK_03742 or JKJIHJFK_02716 or JKJIHJFK_01609

66. 23cCMP transport via diffusion (extracellular to periplasm) (23CCMPtex)
   2',3'-cyclic CMP(1-) [extracellular space] <-> 2',3'-cyclic CMP(1-) [periplasm]
   Genes: JKJIHJFK_04492 or JKJIHJFK_03742 or JKJIHJFK_02716 or JKJIHJFK_01609

67. 23cUMP transport via diffusion (extracellular to periplasm) (23CUMPtex)
   2',3'-cyclic UMP(1-) [extracellular space] <-> 2',3'-cyclic UMP(1-) [periplasm]
   Genes: JKJIHJFK_04492 or JKJIHJFK_03742 or JKJIHJFK_02716 or JKJIHJFK_01609

68. 23cGMP transport via diffusion (extracellular to periplasm) (23CGMPtex)
   2',3'-cyclic GMP(1-) [extracellular space] <-> 2',3'-cyclic GMP(1-) [periplasm]
   Genes: JKJIHJFK_04492 or JKJIHJFK_03742 or JKJIHJFK_02716 or JKJIHJFK_01609

69. 3AMP transport via diffusion (extracellular to periplasm) (3AMPtex)
   3'-AMP(2-) [extracellular space] <-> 3'-AMP(2-) [periplasm]
   Genes: JKJIHJFK_04492 or JKJIHJFK_03742 or JKJIHJFK_02716 or JKJIHJFK_01609

70. 3CMP transport via diffusion (extracellular to periplasm) (3CMPtex)
   3'-CMP(2-) [extracellular space] <-> 3'-CMP(2-) [periplasm]
   Genes: JKJIHJFK_04492 or JKJIHJFK_03742 or JKJIHJFK_02716 or JKJIHJFK_01609

71. GDP transport via diffusion (extracellular to periplasm) (GDPtex)
   GDP(3-) [extracellular space] <-> GDP(3-) [periplasm]
   Genes: JKJIHJFK_03742 or JKJIHJFK_02716 or JKJIHJFK_01609 or JKJIHJFK_04492

72. Trimethylamine transport via diffusion (extracellular to periplasm) (TMAtex)
   trimethylammonium [extracellular space] <-> trimethylammonium [periplasm]
   Genes: JKJIHJFK_04492 or JKJIHJFK_03742 or JKJIHJFK_02716 or JKJIHJFK_01609

73. Trimethylamine N-oxide transport via diffusion (extracellular to periplasm) (TMAOtex)
   trimethylamine N-oxide [extracellular space] <-> trimethylamine N-oxide [periplasm]
   Genes: JKJIHJFK_04492 or JKJIHJFK_03742 or JKJIHJFK_02716 or JKJIHJFK_01609

74. trehalose transport via diffusion (extracellular to periplasm) (TREtex)
   alpha,alpha-trehalose [extracellular space] <-> alpha,alpha-trehalose [periplasm]
   Genes: JKJIHJFK_04492 or JKJIHJFK_03742 or JKJIHJFK_02716 or JKJIHJFK_01609

75. L-tryptophan transport via diffusion (extracellular to periplasm) (TRPtex)
   L-tryptophan zwitterion [extracellular space] <-> L-tryptophan zwitterion [periplasm]
   Genes: JKJIHJFK_04492 or JKJIHJFK_03742 or JKJIHJFK_02716 or JKJIHJFK_01609

76. Pantothenate transport via diffusion (extracellular to periplasm) (PNTOtex)
   (R)-pantothenate [extracellular space] <-> (R)-pantothenate [periplasm]
   Genes: JKJIHJFK_04492 or JKJIHJFK_03742 or JKJIHJFK_02716 or JKJIHJFK_01609

77. L-tyrosine transport via diffusion (extracellular to periplasm) (TYRtex)
   L-tyrosine [extracellular space] <-> L-tyrosine [periplasm]
   Genes: JKJIHJFK_04492 or JKJIHJFK_03742 or JKJIHJFK_02716 or JKJIHJFK_01609

78. uracil transport via diffusion (extracellular to periplasm) (URAtex)
   uracil [extracellular space] <-> uracil [periplasm]
   Genes: JKJIHJFK_04492 or JKJIHJFK_03742 or JKJIHJFK_02716 or JKJIHJFK_01609

79. Urea transport via diffusion (extracellular to periplasm) (UREAtex)
   carbamimidic acid [extracellular space] <-> carbamimidic acid [periplasm]
   Genes: JKJIHJFK_04492 or JKJIHJFK_03742 or JKJIHJFK_02716 or JKJIHJFK_01609

80. ethanesulfonate transport via diffusion (extracellular to periplasm) (ETHSO3tex)
   ethanesulfonate [extracellular space] <-> ethanesulfonate [periplasm]
   Genes: JKJIHJFK_04492 or JKJIHJFK_03742 or JKJIHJFK_02716 or JKJIHJFK_01609

81. butanesulfonate transport via diffusion (extracellular to periplasm) (BUTSO3tex)
   butane-1-sulfonate [extracellular space] <-> butane-1-sulfonate [periplasm]
   Genes: JKJIHJFK_04492 or JKJIHJFK_03742 or JKJIHJFK_02716 or JKJIHJFK_01609

82. lipoate transport via diffusion (extracellular to periplasm) (LIPOtex)
   (R)-lipoic acid [extracellular space] <-> (R)-lipoic acid [periplasm]
   Genes: JKJIHJFK_02716 or JKJIHJFK_01609 or JKJIHJFK_03742 or JKJIHJFK_04492

83. L-valine transport via diffusion (extracellular to periplasm) (VALtex)
   L-valine zwitterion [extracellular space] <-> L-valine zwitterion [periplasm]
   Genes: JKJIHJFK_04492 or JKJIHJFK_03742 or JKJIHJFK_02716 or JKJIHJFK_01609

84. xanthine transport via diffusion (extracellular to periplasm) (XANtex)
   7H-xanthine [extracellular space] <-> 7H-xanthine [periplasm]
   Genes: JKJIHJFK_04492 or JKJIHJFK_03742 or JKJIHJFK_02716 or JKJIHJFK_01609

85. D-xylose transport via diffusion (extracellular to periplasm) (XYLtex)
   D-xylopyranose [extracellular space] <-> D-xylopyranose [periplasm]
   Genes: JKJIHJFK_04492 or JKJIHJFK_03742 or JKJIHJFK_02716 or JKJIHJFK_01609

86. 3-phenylpropionate transport via diffusion (extracellular to periplasm) (PPPNtex)
   3-phenylpropionate [extracellular space] <-> 3-phenylpropionate [periplasm]
   Genes: JKJIHJFK_04492 or JKJIHJFK_03742 or JKJIHJFK_02716 or JKJIHJFK_01609

87. 4-aminobutyrate transport via diffusion (extracellular to periplasm) (ABUTtex)
   gamma-aminobutyric acid [extracellular space] <-> gamma-aminobutyric acid [periplasm]
   Genes: JKJIHJFK_04492 or JKJIHJFK_03742 or JKJIHJFK_02716 or JKJIHJFK_01609

88. Phosphonate transport via diffusion (extracellular to periplasm) (PPTtex)
   hydrogenphosphite [extracellular space] <-> hydrogenphosphite [periplasm]
   Genes: JKJIHJFK_04492 or JKJIHJFK_03742 or JKJIHJFK_02716 or JKJIHJFK_01609

89. beta D-galactose transport via diffusion (extracellular to periplasm) (GALBDtex)
   beta-D-galactose [extracellular space] <-> beta-D-galactose [periplasm]
   Genes: JKJIHJFK_01609 or JKJIHJFK_04492 or JKJIHJFK_03742 or JKJIHJFK_02716

90. putrescine transport via diffusion (extracellular to periplasm) (PTRCtex)
   1,4-butanediammonium [extracellular space] <-> 1,4-butanediammonium [periplasm]
   Genes: JKJIHJFK_04492 or JKJIHJFK_03742 or JKJIHJFK_02716 or JKJIHJFK_01609

91. pyruvate transport via diffusion (extracellular to periplasm) (PYRtex)
   pyruvate [extracellular space] <-> pyruvate [periplasm]
   Genes: JKJIHJFK_04492 or JKJIHJFK_03742 or JKJIHJFK_02716 or JKJIHJFK_01609

92. sulfoaceate transport via diffusion (extracellular to periplasm) (SULFACtex)
   sulfonatoacetate [extracellular space] <-> sulfonatoacetate [periplasm]
   Genes: JKJIHJFK_02716 or JKJIHJFK_01609 or JKJIHJFK_04492 or JKJIHJFK_03742

93. D-serine transport via diffusion (extracellular to periplasm) (DSERtex)
   D-serine [extracellular space] <-> D-serine [periplasm]
   Genes: JKJIHJFK_04492 or JKJIHJFK_03742 or JKJIHJFK_02716 or JKJIHJFK_01609

94. L-serine transport via diffusion (extracellular to periplasm) (SERtex)
   L-serine [extracellular space] <-> L-serine [periplasm]
   Genes: JKJIHJFK_04492 or JKJIHJFK_03742 or JKJIHJFK_02716 or JKJIHJFK_01609

95. nitric oxide transport via diffusion (extracellular to periplasm) (NOtex)
   nitric oxide [extracellular space] <-> nitric oxide [periplasm]
   Genes: JKJIHJFK_04492 or JKJIHJFK_03742 or JKJIHJFK_02716 or JKJIHJFK_01609

96. nitrious oxide transport via diffusion (extracellular to periplasm) (N2Otex)
   dinitrogen oxide [extracellular space] <-> dinitrogen oxide [periplasm]
   Genes: JKJIHJFK_04492 or JKJIHJFK_03742 or JKJIHJFK_02716 or JKJIHJFK_01609

97. phenethylamine transport via diffusion (extracellular to periplasm) (PEAMNtex)
   2-phenylethanaminium [extracellular space] <-> 2-phenylethanaminium [periplasm]
   Genes: JKJIHJFK_04492 or JKJIHJFK_03742 or JKJIHJFK_02716 or JKJIHJFK_01609

98. phenethylacetaldehyde transport via diffusion (extracellular to periplasm) (PACALDtex)
   phenylacetaldehyde [extracellular space] <-> phenylacetaldehyde [periplasm]
   Genes: JKJIHJFK_04492 or JKJIHJFK_03742 or JKJIHJFK_02716 or JKJIHJFK_01609

99. N-acetyl-D-galactosamine 1-phosphate transport via diffusion (extracellular to periplasm) (ACGAL1Ptex)
   N-acetyl-alpha-D-galactosamine 1-phosphate(2-) [extracellular space] <-> N-acetyl-alpha-D-galactosamine 1-phosphate(2-) [periplasm]
   Genes: JKJIHJFK_04492 or JKJIHJFK_03742 or JKJIHJFK_02716 or JKJIHJFK_01609

100. N-acetyl-D-galactosamine transport via diffusion (extracellular to periplasm) (ACGALtex)
   N-acetyl-alpha-D-galactosamine [extracellular space] <-> N-acetyl-alpha-D-galactosamine [periplasm]
   Genes: JKJIHJFK_04492 or JKJIHJFK_03742 or JKJIHJFK_02716 or JKJIHJFK_01609

101. D-glucuronate 1-phosphate transport via diffusion (extracellular to periplasm) (GLCUR1Ptex)
   1-phosphonato-alpha-D-glucuronate(3-) [extracellular space] <-> 1-phosphonato-alpha-D-glucuronate(3-) [periplasm]
   Genes: JKJIHJFK_04492 or JKJIHJFK_03742 or JKJIHJFK_02716 or JKJIHJFK_01609

102. UDP-D-glucuronate transport via diffusion (extracellular to periplasm) (UDPGLCURtex)
   UDP-alpha-D-glucuronate(3-) [extracellular space] <-> UDP-alpha-D-glucuronate(3-) [periplasm]
   Genes: JKJIHJFK_04492 or JKJIHJFK_03742 or JKJIHJFK_02716 or JKJIHJFK_01609

103. isethionate transport via diffusion (extracellular to periplasm) (ISETACtex)
   isethionate [extracellular space] <-> isethionate [periplasm]
   Genes: JKJIHJFK_04492 or JKJIHJFK_03742 or JKJIHJFK_02716 or JKJIHJFK_01609

104. UDPglucose transport via diffusion (extracellular to periplasm) (UDPGtex)
   UDP-alpha-D-glucose(2-) [extracellular space] <-> UDP-alpha-D-glucose(2-) [periplasm]
   Genes: JKJIHJFK_04492 or JKJIHJFK_03742 or JKJIHJFK_02716 or JKJIHJFK_01609

105. UDPgalactose transport via diffusion (extracellular to periplasm) (UDPGALtex)
   UDP-alpha-D-galactose(2-) [extracellular space] <-> UDP-alpha-D-galactose(2-) [periplasm]
   Genes: JKJIHJFK_03742 or JKJIHJFK_02716 or JKJIHJFK_01609 or JKJIHJFK_04492

106. N-acetyl-D-glucosamine 1-phosphate transport via diffusion (extracellular to periplasm) (ACGAM1Ptex)
   N-acetyl-alpha-D-glucosamine 1-phosphate(2-) [extracellular space] <-> N-acetyl-alpha-D-glucosamine 1-phosphate(2-) [periplasm]
   Genes: JKJIHJFK_04492 or JKJIHJFK_03742 or JKJIHJFK_02716 or JKJIHJFK_01609

107. UDP-N-acetyl-D-glucosamine transport via diffusion (extracellular to periplasm) (UACGAMtex)
   UDP-N-acetyl-alpha-D-glucosamine(2-) [extracellular space] <-> UDP-N-acetyl-alpha-D-glucosamine(2-) [periplasm]
   Genes: JKJIHJFK_04492 or JKJIHJFK_03742 or JKJIHJFK_02716 or JKJIHJFK_01609

108. UDP-N-acetyl-D-galactosamine transport via diffusion (extracellular to periplasm) (UDPACGALtex)
   UDP-N-acetyl-alpha-D-galactosamine(2-) [extracellular space] <-> UDP-N-acetyl-alpha-D-galactosamine(2-) [periplasm]
   Genes: JKJIHJFK_04492 or JKJIHJFK_03742 or JKJIHJFK_02716 or JKJIHJFK_01609

109. Cyanide transport via diffusion (extracellular to periplasm) (CYANtex)
   hydrogen cyanide [extracellular space] <-> hydrogen cyanide [periplasm]
   Genes: JKJIHJFK_04492 or JKJIHJFK_03742 or JKJIHJFK_02716 or JKJIHJFK_01609

110. sulfite transport via diffusion (extracellular to periplasm) (SO3tex)
   sulfite [extracellular space] <-> sulfite [periplasm]
   Genes: JKJIHJFK_04492 or JKJIHJFK_03742 or JKJIHJFK_02716 or JKJIHJFK_01609

111. Thiocyanate transport via diffusion (extracellular to periplasm) (TCYNTtex)
   thiocyanate [extracellular space] <-> thiocyanate [periplasm]
   Genes: JKJIHJFK_04492 or JKJIHJFK_03742 or JKJIHJFK_02716 or JKJIHJFK_01609

112. L-methionine S-oxide diffusion (extracellular) (METSOX1tex)
   L-methionine (S)-S-oxide [extracellular space] <-> L-methionine (S)-S-oxide [periplasm]
   Genes: JKJIHJFK_04492 or JKJIHJFK_03742 or JKJIHJFK_02716 or JKJIHJFK_01609

113. L-methionine R-oxide diffusion (extracellular) (METSOX2tex)
   L-methionine (R)-S-oxide [extracellular space] <-> L-methionine (R)-S-oxide [periplasm]
   Genes: JKJIHJFK_04492 or JKJIHJFK_03742 or JKJIHJFK_02716 or JKJIHJFK_01609

114. 3UMP transport via diffusion (extracellular to periplasm) (3UMPtex)
   3'-UMP(2-) [extracellular space] <-> 3'-UMP(2-) [periplasm]
   Genes: JKJIHJFK_04492 or JKJIHJFK_03742 or JKJIHJFK_02716 or JKJIHJFK_01609

115. methanesulfonate transport via diffusion (extracellular to periplasm) (MSO3tex)
   methanesulfonate [extracellular space] <-> methanesulfonate [periplasm]
   Genes: JKJIHJFK_04492 or JKJIHJFK_03742 or JKJIHJFK_02716 or JKJIHJFK_01609

116. 3GMP transport via diffusion (extracellular to periplasm) (3GMPtex)
   guanosine 3'-monophosphate(2-) [extracellular space] <-> guanosine 3'-monophosphate(2-) [periplasm]
   Genes: JKJIHJFK_04492 or JKJIHJFK_03742 or JKJIHJFK_02716 or JKJIHJFK_01609

117. sulfate transport via diffusion (extracellular to periplasm) (SO4tex)
   sulfate [extracellular space] <-> sulfate [periplasm]
   Genes: JKJIHJFK_04492 or JKJIHJFK_03742 or JKJIHJFK_02716 or JKJIHJFK_01609

118. dopamine transport via diffusion (extracellular to periplasm) (DOPAtex)
   dopaminium(1+) [extracellular space] <-> dopaminium(1+) [periplasm]
   Genes: JKJIHJFK_04492 or JKJIHJFK_03742 or JKJIHJFK_02716 or JKJIHJFK_01609

119. 4-hydroxyphenylacetaldehyde transport via diffusion (extracellular to periplasm) (4HOXPACDtex)
   (4-hydroxyphenyl)acetaldehyde [extracellular space] <-> (4-hydroxyphenyl)acetaldehyde [periplasm]
   Genes: JKJIHJFK_04492 or JKJIHJFK_03742 or JKJIHJFK_02716 or JKJIHJFK_01609

120. spermidine transport via diffusion (extracellular to periplasm) (SPMDtex)
   spermidine(3+) [extracellular space] <-> spermidine(3+) [periplasm]
   Genes: JKJIHJFK_01609 or JKJIHJFK_04492 or JKJIHJFK_03742 or JKJIHJFK_02716

121. ethanolamine transport via diffusion (extracellular) (ETHAtex)
   ethanolaminium(1+) [extracellular space] <-> ethanolaminium(1+) [periplasm]
   Genes: JKJIHJFK_04492 or JKJIHJFK_03742 or JKJIHJFK_02716 or JKJIHJFK_01609

122. glycerophosphserine transport via diffusion (extracellular to periplasm) (G3PStex)
   sn-glycero-3-phosphoserine(1-) [extracellular space] <-> sn-glycero-3-phosphoserine(1-) [periplasm]
   Genes: JKJIHJFK_04492 or JKJIHJFK_03742 or JKJIHJFK_02716 or JKJIHJFK_01609

123. succinate transport via diffusion (extracellular to periplasm) (SUCCtex)
   succinate(2-) [extracellular space] <-> succinate(2-) [periplasm]
   Genes: JKJIHJFK_04492 or JKJIHJFK_03742 or JKJIHJFK_02716 or JKJIHJFK_01609

124. sucrose transport transport via diffusion (extracellular to periplasm) (SUCRtex)
   sucrose [extracellular space] <-> sucrose [periplasm]
   Genes: JKJIHJFK_04492 or JKJIHJFK_03742 or JKJIHJFK_02716 or JKJIHJFK_01609

125. Glycerol-2-phosphate transport via diffusion (extracellular to periplasm) (GLYC2Ptex)
   glycerol 2-phosphate(2-) [extracellular space] <-> glycerol 2-phosphate(2-) [periplasm]
   Genes: JKJIHJFK_04492 or JKJIHJFK_03742 or JKJIHJFK_02716 or JKJIHJFK_01609

126. phospho-L-serine transport via diffusion (extracellular to periplasm) (PSERtex)
   O-phosphonato-L-serine(2-) [extracellular space] <-> O-phosphonato-L-serine(2-) [periplasm]
   Genes: JKJIHJFK_04492 or JKJIHJFK_03742 or JKJIHJFK_02716 or JKJIHJFK_01609

127. Tartrate transport via diffusion (extracellular to periplasm) (TARTRtex)
   L-tartrate(2-) [extracellular space] <-> L-tartrate(2-) [periplasm]
   Genes: JKJIHJFK_04492 or JKJIHJFK_03742 or JKJIHJFK_02716 or JKJIHJFK_01609

128. Ribose 5-phosphate transport via diffusion (extracellular to periplasm) (R5Ptex)
   D-ribofuranose 5-phosphate(2-) [extracellular space] <-> D-ribofuranose 5-phosphate(2-) [periplasm]
   Genes: JKJIHJFK_04492 or JKJIHJFK_03742 or JKJIHJFK_02716 or JKJIHJFK_01609

129. phospho-L-threonine transport via diffusion (extracellular to periplasm) (THRPtex)
   O-phosphonato-L-threonine(2-) [extracellular space] <-> O-phosphonato-L-threonine(2-) [periplasm]
   Genes: JKJIHJFK_04492 or JKJIHJFK_03742 or JKJIHJFK_02716 or JKJIHJFK_01609

130. phopho-L-tyrosine transport via diffusion (extracellular to periplasm) (TYRPtex)
   O(4)-phosphonatotyrosine(2-) [extracellular space] <-> O(4)-phosphonatotyrosine(2-) [periplasm]
   Genes: JKJIHJFK_04492 or JKJIHJFK_03742 or JKJIHJFK_02716 or JKJIHJFK_01609

131. taurine transport via diffusion (extracellular to periplasm) (TAURtex)
   taurine [extracellular space] <-> taurine [periplasm]
   Genes: JKJIHJFK_04492 or JKJIHJFK_03742 or JKJIHJFK_02716 or JKJIHJFK_01609

132. L-threonine transport via diffusion (extracellular to periplasm) (THRtex)
   L-threonine zwitterion [extracellular space] <-> L-threonine zwitterion [periplasm]
   Genes: JKJIHJFK_04492 or JKJIHJFK_03742 or JKJIHJFK_02716 or JKJIHJFK_01609

133. thymidine transport via diffusion (extracellular to periplasm) (THMDtex)
   thymidine [extracellular space] <-> thymidine [periplasm]
   Genes: JKJIHJFK_04492 or JKJIHJFK_03742 or JKJIHJFK_02716 or JKJIHJFK_01609

134. citrate transport via diffusion (extracellular to periplasm) (CITtex)
   citrate(3-) [extracellular space] <-> citrate(3-) [periplasm]
   Genes: JKJIHJFK_04492 or JKJIHJFK_03742 or JKJIHJFK_02716 or JKJIHJFK_01609